Nicotinate and nicotinamide metabolism in Azorhizobium caulinodans (strain ATCC 43989 / DSM 5975 / ORS 571)
Subsystem of Path2Models BMID000000140621, a genome-scale metabolic model of Azorhizobium caulinodans (strain ATCC 43989 / DSM 5975 / ORS 571). It holds 27 reactions and 41 genes.
The model assigns no subsystems; reactions are grouped by the KEGG pathway of their KEGG reaction, so a group may be only a fragment of its pathway. Arrows are two-way because the pipeline did not curate directions.

1. Maleate cis-trans-isomerase (MNXR3385_i), EC 5.2.1.1
   fumarate(2-) <=> maleate(2-)  (intracellular)
   Genes: AZC_4372

2. maleamate amidohydrolase (MNXR3386_i), EC 3.5.1.107
   H2O + maleamate <=> maleate(2-) + NH4(+)  (intracellular)
   Genes: MetaCyc_GJF3_2494_MONOMER

3. 6-oxo-1,4,5,6-tetrahydronicotinate amidohydrolase (MNXR8773_i), EC 3.5.2.18
   2 H2O + 1,4,5,6-tetrahydro-6-oxonicotinate <=> NH4(+) + 2-formylglutarate(2-)  (intracellular)
   Genes: AZC_2804

4. deamido-NAD+:ammonia ligase (AMP-forming) (MNXR3769_i), EC 6.3.1.5, 6.3.5.1
   H(+) + diphosphate(3-) + AMP + NAD(+) <=> NH4(+) + ATP + deamido-NAD(2-)  (intracellular)
   Genes: AZC_0913 or MetaCyc_GJF3_927_MONOMER

5. Deamino-NAD+ nucleotidohydrolase (MNXR1659_i), EC 3.6.1.22, 3.6.1.9
   H2O + deamido-NAD(2-) <=> 2 H(+) + AMP + nicotinate beta-D-ribonucleotide  (intracellular)
   Genes: AZC_0140

6. Nicotinate-nucleotide:pyrophosphate phosphoribosyltransferase (carboxylating) (MNXR55770_i), EC 2.4.2.19
   2 H(+) + 5-phosphoribosyl diphosphate + quinolinate(2-) <=> diphosphate(3-) + CO(2) + nicotinate beta-D-ribonucleotide  (intracellular)
   Genes: AZC_2468 or MetaCyc_GJF3_2498_MONOMER

7. Nicotinate D-ribonucleotide phosphohydrolase (MNXR3870_i), EC 3.1.3.5
   nicotinate beta-D-ribonucleotide + H2O <=> beta-D-ribosylnicotinate + phosphate  (intracellular)
   Genes: AZC_1219

8. ATP:nicotinamide-nucleotide adenylyltransferase (MNXR3836_i), EC 2.7.7.1, 2.7.7.18
   H(+) + nicotinate beta-D-ribonucleotide + ATP <=> diphosphate(3-) + deamido-NAD(2-)  (intracellular)
   Genes: AZC_4137 or MetaCyc_GJF3_4186_MONOMER

9. Deamido-NAD+:L-glutamine amido-ligase (AMP-forming) (MNXR33034_i), EC 6.3.1.5, 6.3.5.1
   H2O + ATP + deamido-NAD(2-) + L-glutamine zwitterion <=> H(+) + diphosphate(3-) + AMP + NAD(+) + L-glutamate  (intracellular)
   Genes: AZC_0913 or MetaCyc_GJF3_927_MONOMER

10. L-aspartate:NAD+ oxidoreductase (deaminating) (MNXR55081_i), EC 1.4.1.21
   H(+) + H(+) + NADH(2-) + Iminoaspartate <=> L-aspartate(1-) + NAD(+)  (intracellular)
   Genes: AZC_4388 or AZC_0122

11. L-aspartate:NADP+ oxidoreductase (deaminating) (MNXR60407_i), EC 1.4.1.21
   H(+) + H(+) + Iminoaspartate + NADPH <=> L-aspartate(1-) + NADP(+)  (intracellular)
   Genes: AZC_4388 or AZC_0122

12. L-aspartate:oxygen oxidoreductase (MNXR55085_i), EC 1.4.3.16
   H(+) + hydrogen peroxide + Iminoaspartate <=> dioxygen + L-aspartate(1-)  (intracellular)
   Genes: AZC_0122 or AZC_4388 or MetaCyc_GJF3_122_MONOMER

13. 2,5-dihydroxypyridine:oxygen 5,6-oxidoreductase (MNXR4551_i), EC 1.13.11.9
   H(+) + N-formylmaleamate <=> dioxygen + pyridine-2,5-diol  (intracellular)

14. 6-hydroxy-3-succinoylpyridine hydrolase (MNXR61159_i), EC 1.14.13.163, 3.7.1.-
   2 H(+) + 2 NADH(2-) + dioxygen + 4-(6-hydroxypyridin-3-yl)-4-oxobutanoate <=> 4-oxobutanoate + H2O + 2 NAD(+) + pyridine-2,5-diol  (intracellular)

15. NAD+ phosphohydrolase (MNXR3745_i), EC 3.6.1.22, 3.6.1.9, 6.5.1.2
   H2O + NAD(+) <=> 2 H(+) + AMP + beta-nicotinamide D-ribonucleotide  (intracellular)
   Genes: AZC_0140

16. ATP:nicotinamide-nucleotide adenylyltransferase (MNXR3827_i), EC 2.7.7.1, 2.7.7.18
   H(+) + ATP + beta-nicotinamide D-ribonucleotide <=> diphosphate(3-) + NAD(+)  (intracellular)
   Genes: AZC_4137

17. ATP:NAD+ 2'-phosphotransferase (MNXR3759_i), EC 2.7.1.23
   H(+) + NADP(+) + ADP <=> ATP + NAD(+)  (intracellular)
   Genes: AZC_0953 or AZC_0430 or AZC_0431 or AZC_0432 or MetaCyc_GJF3_1935_MONOMER

18. NADPH:NAD+ oxidoreductase (MNXR3771_i), EC 1.6.1.1, 1.6.1.2
   NADPH + NAD(+) <=> NADH(2-) + NADP(+)  (intracellular)
   Genes: AZC_0430 or AZC_0431 or AZC_0432 or AZC_0953 or MetaCyc_GJF3_433_MONOMER or MetaCyc_GJF3_435_MONOMER

19. NADP+ 2'-phosphohydrolase (MNXR3767_i), EC 3.1.3.-
   H2O + NADP(+) <=> NAD(+) + phosphate  (intracellular)

20. NAD nucleosidase, mitochondrial (MNXR3760_i), EC 3.2.2.5, 3.2.2.6, 3.5.1.-
   H2O + NAD(+) <=> H(+) + nicotinamide + ADP-D-ribose  (intracellular)

21. Nicotinamide amidohydrolase (MNXR3835_i), EC 3.5.1.19
   H2O + nicotinamide <=> NH4(+) + nicotinate  (intracellular)
   Genes: AZC_4282 or MetaCyc_GJF3_796_MONOMER or MetaCyc_GJF3_1532_MONOMER or MetaCyc_GJF3_1568_MONOMER or MetaCyc_GJF3_1999_MONOMER or MetaCyc_GJF3_2046_MONOMER or MetaCyc_GJF3_2068_MONOMER or MetaCyc_GJF3_2529_MONOMER or MetaCyc_GJF3_2608_MONOMER or MetaCyc_GJF3_2654_MONOMER or MetaCyc_GJF3_2655_MONOMER or MetaCyc_GJF3_2663_MONOMER or MetaCyc_GJF3_2664_MONOMER or MetaCyc_GJF3_2665_MONOMER or MetaCyc_GJF3_2724_MONOMER or MetaCyc_GJF3_4236_MONOMER or MetaCyc_GJF3_4486_MONOMER

22. Nicotinate D-ribonucleotide:diphosphate phosphoribosyltransferase (MNXR55749_i), EC 2.4.2.11
   H(+) + nicotinate + 5-phosphoribosyl diphosphate <=> diphosphate(3-) + nicotinate beta-D-ribonucleotide  (intracellular)
   Genes: AZC_3377 or MetaCyc_GJF3_3415_MONOMER

23. Nicotinamide-D-ribonucleotide amidohydrolase (MNXR3828_i), EC 3.5.1.42
   H2O + beta-nicotinamide D-ribonucleotide <=> NH4(+) + nicotinate beta-D-ribonucleotide  (intracellular)
   Genes: MetaCyc_GJF3_3126_MONOMER

24. Nicotinamide D-ribonucleotide phosphoribohydrolase (MNXR55768_i), EC 3.2.2.14
   H2O + beta-nicotinamide D-ribonucleotide <=> H(+) + nicotinamide + D-ribose 5-phosphate  (intracellular)

25. Nicotinamide ribonucleotide phosphohydrolase (MNXR15016_i), EC 3.1.3.5
   H2O + beta-nicotinamide D-ribonucleotide <=> beta-nicotinamide D-riboside + phosphate  (intracellular)
   Genes: AZC_1219

26. glycerone phosphate:iminosuccinate alkyltransferase (cyclizing) (MNXR55871_i), EC 2.5.1.72
   Iminoaspartate + glycerone phosphate <=> 2 H2O + quinolinate(2-) + phosphate  (intracellular)

27. N-formylmaleamic acid amidohydrolase (MNXR3811_i), EC 3.5.1.106
   H2O + N-formylmaleamate <=> H(+) + formate + maleamate  (intracellular)

Genes: AZC_4372, AZC_2804, AZC_4388, AZC_0122, AZC_0140, MetaCyc_GJF3_122_MONOMER, AZC_2468, MetaCyc_GJF3_2498_MONOMER, AZC_1219, AZC_4137, MetaCyc_GJF3_4186_MONOMER, AZC_0913, MetaCyc_GJF3_927_MONOMER, AZC_3377, MetaCyc_GJF3_3415_MONOMER, AZC_4282, MetaCyc_GJF3_796_MONOMER, MetaCyc_GJF3_1532_MONOMER, MetaCyc_GJF3_1568_MONOMER, MetaCyc_GJF3_1999_MONOMER, MetaCyc_GJF3_2046_MONOMER, MetaCyc_GJF3_2068_MONOMER, MetaCyc_GJF3_2529_MONOMER, MetaCyc_GJF3_2608_MONOMER, MetaCyc_GJF3_2654_MONOMER, MetaCyc_GJF3_2655_MONOMER, MetaCyc_GJF3_2663_MONOMER, MetaCyc_GJF3_2664_MONOMER, MetaCyc_GJF3_2665_MONOMER, MetaCyc_GJF3_2724_MONOMER, MetaCyc_GJF3_4236_MONOMER, MetaCyc_GJF3_4486_MONOMER, AZC_0953, AZC_0430, AZC_0431, AZC_0432, MetaCyc_GJF3_1935_MONOMER, MetaCyc_GJF3_433_MONOMER, MetaCyc_GJF3_435_MONOMER, MetaCyc_GJF3_3126_MONOMER, MetaCyc_GJF3_2494_MONOMER